One subsystem of KBase model GCF_001020955.1, a genome-scale metabolic model of Thioalkalivibrio versutus: 3 reactions and 1 gene.
The model file names no subsystems; reactions are grouped by the subsystem or pathway that their identifiers have in BiGG, VMH, KEGG or MetaCyc, so a group may be only a fragment of its pathway.

reaction | equation | compartment | EC | gene rule | PMID
ATP:propanoate adenylyltransferase | PPi + Propionyladenylate -> ATP + Propionate | cytosol | 6.2.1.1, 6.2.1.17 | TVD_RS03980 | -
Propanoate:CoA ligase (ADP-forming) | ATP + CoA + Propionate <-> ADP + Phosphate + Propionyl-CoA | cytosol | 6.2.1.13 | TVD_RS03980 | -
Propionyladenylate:CoA propionyltransferase | CoA + Propionyladenylate -> AMP + H+ + Propionyl-CoA | cytosol | 6.2.1.1, 6.2.1.17 | TVD_RS03980 | -

Subsystem: Propanoate metabolism